One subsystem of Lactococcus lactis subsp. lactis Il1403 (jmcamza/biotech-strains-gems), a genome-scale metabolic model of Lactococcus lactis: 15 reactions and 14 genes.
The model file names no subsystems; reactions are grouped by the subsystem or pathway that their identifiers have in BiGG, VMH, KEGG or MetaCyc, so a group may be only a fragment of its pathway.

1. Acetylornithine deacetylase, EC 3.5.1.16
   N2-Acetyl-L-ornithine + H2O → Acetate + Ornithine  (cytosol)
   Genes: NP_266720.1

2. Ornithine carbamoyltransferase, EC 2.1.3.3
   Carbamoyl phosphate + Ornithine ⇌ L-Citrulline + H+ + Phosphate  (cytosol)
   Genes: NP_267856.1 or NP_268193.1

3. Argininosuccinate synthase, EC 6.3.4.5
   L-Aspartate + ATP + L-Citrulline → AMP + N(omega)-(L-Arginino)succinate + H+ + Diphosphate  (cytosol)
   Genes: NP_266280.2

4. Argininosuccinate lyase, EC 4.3.2.1
   N(omega)-(L-Arginino)succinate ⇌ L-Arginine + Fumarate  (cytosol)
   Genes: NP_266281.1

5. Acetylornithine transaminase, EC 2.6.1.11
   N2-Acetyl-L-ornithine + 2-Oxoglutarate ⇌ N-Acetyl-L-glutamate 5-semialdehyde + L-Glutamate  (cytosol)
   Genes: NP_266955.1

6. N-acetyl-g-glutamyl-phosphate reductase, EC 1.2.1.38
   N-Acetyl-L-glutamate 5-semialdehyde + NADP+ + Phosphate ⇌ N-Acetyl-L-glutamyl 5-phosphate + H+ + NADPH  (cytosol)
   Genes: NP_266953.1

7. N-acetylornithine deacetylase
   N-Acetyl-L-glutamate 5-semialdehyde + H2O → Acetate + L-Glutamate 5-semialdehyde  (cytosol)
   Genes: NP_266720.1

8. L-glutamate 5-semialdehyde dehydratase (spontaneous)
   L-Glutamate 5-semialdehyde → 1-Pyrroline-5-carboxylate + H+ + H2O  (cytosol)
   Genes: none (spontaneous)

9. Pyrroline-5-carboxylate reductase, EC 1.5.1.2
   1-Pyrroline-5-carboxylate + 2 H+ + NADPH → NADP+ + L-Proline  (cytosol)
   Genes: NP_268041.1

10. Pyrroline-5-carboxylate reductase(nadh), EC 1.5.99.8
   1-Pyrroline-5-carboxylate + 2 H+ + NADH → NAD+ + L-Proline  (cytosol)
   Genes: NP_268041.1

11. N-acetylglutamate synthase, EC 2.3.1.1
   Acetyl-CoA + L-Glutamate → N-Acetyl-L-glutamate + CoA + H+  (cytosol)
   Genes: NP_266954.1

12. Acetylglutamate kinase, EC 2.7.2.8
   N-Acetyl-L-glutamate + ATP → N-Acetyl-L-glutamyl 5-phosphate + ADP  (cytosol)
   Genes: NP_266956.1

13. Glutamate 5-kinase, EC 2.7.2.11
   ATP + L-Glutamate → ADP + L-Glutamate 5-phosphate  (cytosol)
   Genes: NP_267765.1

14. Glutamate-5-semialdehyde dehydrogenase, EC 1.2.1.41
   L-Glutamate 5-phosphate + H+ + NADPH → L-Glutamate 5-semialdehyde + NADP+ + Phosphate  (cytosol)
   Genes: NP_267764.1

15. Carbamoyl-phosphate synthase (glutamine-hydrolysing), EC 6.3.5.5
   2 ATP + L-Glutamine + H2O + Bicarbonate → 2 ADP + Carbamoyl phosphate + L-Glutamate + 2 H+ + Phosphate  (cytosol)
   Genes: NP_267519.1 and NP_267757.1

Subsystem: Arginine and proline metabolism